Path2Models BMID000000140422: alpha-Linolenic acid metabolism
Organism: Frateuria aurantia (strain ATCC 33424 / DSM 6220 / NBRC 3245 / NCIMB 13370)
5 reactions and 2 genes.
The model assigns no subsystems; reactions are grouped by the KEGG pathway of their KEGG reaction, so a group may be only a fragment of its pathway. Arrows are two-way because the pipeline did not curate directions.

1. R07899, EC 2.3.1.16
   CoA + OPC4-3-ketoacyl-CoA <-> acetyl-CoA(4-) + jasmonoyl-CoA  (intracellular)
   Genes: Fraau_2021
   KEGG R07899

2. R07895, EC 2.3.1.16
   CoA + OPC6-3-ketoacyl-CoA <-> acetyl-CoA(4-) + OPC4-CoA  (intracellular)
   Genes: Fraau_2021
   KEGG R07895

3. R07891, EC 2.3.1.16
   CoA + OPC8-3-ketoacyl-CoA <-> acetyl-CoA(4-) + OPC6-CoA  (intracellular)
   Genes: Fraau_2021
   KEGG R07891

4. R07859, EC 3.1.1.4
   alpha-linolenate + 1-acylglycerophosphocholine <-> a 1,2-diacyl-sn-glycero-3-phosphocholine + H2O  (intracellular)
   Genes: Fraau_0736
   KEGG R07859

5. R07860, EC 3.1.1.32
   2-acylglycerophosphocholine + alpha-linolenate <-> a 1,2-diacyl-sn-glycero-3-phosphocholine + H2O  (intracellular)
   Genes: Fraau_0736
   KEGG R07860